Lysine biosynthesis in Streptococcus suis S735
Subsystem of Path2Models BMID000000142805, a genome-scale metabolic model of Streptococcus suis S735. It holds 15 reactions and 13 genes.
The model assigns no subsystems; reactions are grouped by the KEGG pathway of their KEGG reaction, so a group may be only a fragment of its pathway. Arrows are two-way because the pipeline did not curate directions.

reaction | equation | compartment | EC | gene rule | PMID
MNXR861_i: ATP:L-aspartate 4-phosphotransferase | ATP + L-aspartate(1-) <-> 4-phosphonato-L-aspartic acid(2-) + ADP | intracellular | 2.7.2.4 | YYK_07730 | -
MNXR832_i: L-Aspartate-4-semialdehyde:NADP+ oxidoreductase (phosphorylating) | H(+) + 4-phosphonato-L-aspartic acid(2-) + NADPH <-> L-aspartate 4-semialdehyde + NADP(+) + phosphate | intracellular | 1.2.1.11 | YYK_03190 | -
MNXR3044_i: L-Homoserine:NAD+ oxidoreductase | H(+) + NADH(2-) + L-aspartate 4-semialdehyde <-> L-homoserine zwitterion + NAD(+) | intracellular | 1.1.1.3 | YYK_03575 | -
MNXR3045_i: L-homoserine:NADP+ oxidoreductase | H(+) + L-aspartate 4-semialdehyde + NADPH <-> L-homoserine zwitterion + NADP(+) | intracellular | 1.1.1.3 | YYK_03575 | -
MNXR1556_i: 2,3,4,5-Tetrahydrodipicolinate:NADP+ oxidoreductase | H(+) + NADPH + (S)-2,3-dihydrodipicolinate <-> (S)-2,3,4,5-tetrahydrodipicolinate(2-) + NADP(+) | intracellular | 1.3.1.26 | YYK_03690 | -
MNXR15595_i: 2,3,4,5-Tetrahydrodipicolinate:NAD+ oxidoreductase | H(+) + NADH(2-) + (S)-2,3-dihydrodipicolinate <-> (S)-2,3,4,5-tetrahydrodipicolinate(2-) + NAD(+) | intracellular | 1.3.1.26 | YYK_03690 | -
MNXR5036_i: Succinyl-CoA:2,3,4,5-tetrahydropyridine-2,6-dicarboxylate N-succinyltransferase | H2O + (S)-2,3,4,5-tetrahydrodipicolinate(2-) + succinyl-CoA(5-) <-> CoA + L-2-succinylamino-6-oxoheptanedioate(3-) | intracellular | 2.3.1.117 | YYK_08835 | -
MNXR61396_i: L-aspartate-4-semialdehyde hydro-lyase [adding pyruvate and cyclizing; (2S,4S)-4-hydroxy-2,3,4,5-tetrahydrodipicolinate-forming] | pyruvate + L-aspartate 4-semialdehyde <-> H(+) + H2O + (4S)-4-hydroxy-2,3,4,5-tetrahydro-(2S)-dipicolinate | intracellular | 4.3.3.-, 4.3.3.7 | YYK_03195 | -
MNXR5251_i: UDP-N-acetylmuramoyl-L-alanyl-D-glutamyl-meso-2,6-diaminoheptanedioate:D-alanyl-D-alanine ligase(ADP-forming) | H(+) + UDP-N-acetylmuramoyl-L-alanyl-D-glutamyl-6-carboxy-L-lysyl-D-alanyl-D-alanine + ADP + phosphate <-> UDP-N-acetylmuramoyl-L-alanyl-D-gamma-glutamyl-meso-2,6-diaminoheptanedioate(4-) + ATP + D-alanyl-D-alanine | intracellular | 6.3.2.10, 6.3.2.15 | YYK_05640 | -
MNXR5186_i: UDP-N-acetylmuramoyl-L-alanyl-D-glutamate:(L)-meso-2,6-diaminoheptanedioate gamma-ligase (ADP-forming) | H(+) + UDP-N-acetylmuramoyl-L-alanyl-D-gamma-glutamyl-meso-2,6-diaminoheptanedioate(4-) + ADP + phosphate <-> ATP + meso-2,6-diaminopimelic acid dizwitterion + UDP-N-acetylmuramoyl-L-alanyl-D-glutamate(4-) | intracellular | 6.3.2.13 | YYK_06215 | -
MNXR1430_i: meso-2,6-diaminoheptanedioate carboxy-lyase (L-lysine-forming) | H(+) + meso-2,6-diaminopimelic acid dizwitterion <-> CO(2) + L-lysinium(1+) | intracellular | 4.1.1.20 | YYK_07275 | -
MNXR36038_i: R04467 | (S)-2-acetamido-6-oxopimelate(2-) + L-glutamate <-> N-acetyl-LL-2,6-diaminopimelate(1-) + 2-oxoglutarate | intracellular | 2.6.1.- | YYK_00105 | -
MNXR6536_i: N6-Acetyl-LL-2,6-diaminoheptanedioate amidohydrolase | acetate + (2S,6S)-2,6-diaminopimelic acid dizwitterion <-> N-acetyl-LL-2,6-diaminopimelate(1-) + H2O | intracellular | 3.5.1.47 | YYK_08830 | -
MNXR4792_i: N-Succinyl-LL-2,6-diaminoheptanedioate amidohydrolase | succinate(2-) + (2S,6S)-2,6-diaminopimelic acid dizwitterion <-> N-(3-carboxylatopropionyl)-LL-2,6-diaminopimelate(2-) + H2O | intracellular | 3.5.1.18 | YYK_07555 | -
MNXR3441_i: 2-Hydroxybutane-1,2,4-tricarboxylate hydro-lyase | H2O + but-1-ene-1,2,4-tricarboxylate <-> (2R)-homocitrate | intracellular | 4.2.1.114, 4.2.1.36, 4.2.1.79 | YYK_04965 | -